AGORA2 Enterococcus faecium E1050: Galactose metabolism
Organism: Enterococcus faecium E1050
10 reactions and 15 genes.

1. 6-phospho-beta-galactosidase (6PGALSZ), EC 3.2.1.85
   H2O + Lactose 6-phosphate <-> 6-Phospho-D-galactose + D-glucose  (cytosol)

2. 6-phospho-beta-galactosidase (6PGALSZ2i), EC 3.2.1.85
   H2O + Lactose 6-phosphate <-> 6-Phospho-D-galactose + beta D-glucose  (cytosol)
   Genes: OGQ_RS03720 or OGQ_RS15965
   MetaNetX MNXR59466

3. galactose-6-phosphate isomerase (GAL6PI), EC 5.3.1.26
   6-Phospho-D-galactose <-> D-Tagatose 6-phosphate  (cytosol)
   Genes: OGQ_RS15995 or OGQ_RS15990
   MetaNetX MNXR55526

4. b-galactosidase (LACZ), EC 3.2.1.23
   H2O + Lactose -> D-Galactose + D-glucose  (cytosol)
   Genes: OGQ_RS08550 or OGQ_RS08555
   MetaNetX MNXR93705

5. Galactokinase (GALK), EC 2.7.1.6
   ATP + D-Galactose -> ADP + D-galactopyranose 1-phosphate + H+  (cytosol)
   Genes: OGQ_RS05645
   MetaNetX MNXR32659

6. Galactose-1-Phosphate Uridylyltransferase (GALT), EC 2.7.7.10, 2.7.7.64
   D-galactopyranose 1-phosphate + H+ + UTP <-> Diphosphate + UDP-D-galactose(2-)  (cytosol)
   Genes: OGQ_RS08080
   Rhea 14212; KEGG R00502; MetaNetX MNXR100014

7. UDPglucose 4-Epimerase (UDPG4E), EC 5.1.3.2
   UDPglucose <-> UDP-D-galactose(2-)  (cytosol)
   Genes: OGQ_RS12180 or OGQ_RS08075 or OGQ_RS07320
   KEGG R00291; MetaNetX MNXR105057

8. UDPglucose-Hexose-1-Phosphate Uridylyltransferase (UGLT), EC 2.7.7.12
   D-galactopyranose 1-phosphate + UDPglucose <-> D-Glucose 1-phosphate + UDP-D-galactose(2-)  (cytosol)
   KEGG R00955; MetaNetX MNXR105090

9. UTP-Glucose-1-Phosphate Uridylyltransferase (GALU), EC 2.7.7.9
   D-Glucose 1-phosphate + H+ + UTP <-> Diphosphate + UDPglucose  (cytosol)
   Genes: OGQ_RS07115 or OGQ_RS13560
   MetaNetX MNXR69105

10. Tagatose-bisphosphate aldolase (TGBPA), EC 4.1.2.40
   D-Tagatose 1,6-biphosphate <-> Dihydroxyacetone phosphate + Glyceraldehyde 3-phosphate  (cytosol)
   Genes: OGQ_RS15980 or OGQ_RS07395
   MetaNetX MNXR51075